One subsystem of EMBL GEMs Corynebacterium accolens ATCC 49725, a genome-scale metabolic model of Corynebacterium accolens ATCC 49725: 19 reactions and 17 genes.
The model file names no subsystems; reactions are grouped by the subsystem or pathway that their identifiers have in BiGG, VMH, KEGG or MetaCyc, so a group may be only a fragment of its pathway.

1. 3-deoxy-D-arabino-heptulosonate 7-phosphate synthetase, EC 2.5.1.54
   D-Erythrose 4-phosphate + H2O + Phosphoenolpyruvate -> 2-Dehydro-3-deoxy-D-arabino-heptonate 7-phosphate + Phosphate  (cytosol)
   Genes: CACC_RS08110

2. 3-dehydroquinate synthase, EC 4.2.3.4
   2-Dehydro-3-deoxy-D-arabino-heptonate 7-phosphate -> 3-Dehydroquinate + Phosphate  (cytosol)
   Genes: aroB

3. 3-dehydroquinate dehydratase, irreversible, EC 4.2.1.10
   3-Dehydroquinate -> 3-Dehydroshikimate + H2O  (cytosol)
   Genes: aroQ

4. Shikimate dehydrogenase, EC 1.1.1.282
   3-Dehydroshikimate + H+ + NADPH <-> NADP+ + Shikimate  (cytosol)
   Genes: CACC_RS06715

5. Shikimate kinase, EC 2.7.1.71
   ATP + Shikimate -> ADP + H+ + Shikimate 5-phosphate  (cytosol)
   Genes: CACC_RS06700

6. 3-phosphoshikimate 1-carboxyvinyltransferase, EC 2.5.1.19
   Phosphoenolpyruvate + Shikimate 5-phosphate <-> 5-O-(1-Carboxyvinyl)-3-phosphoshikimate + Phosphate  (cytosol)
   Genes: aroA

7. Chorismate synthase, EC 4.2.3.5
   5-O-(1-Carboxyvinyl)-3-phosphoshikimate -> Chorismate + Phosphate  (cytosol)
   Genes: aroC

8. Anthranilate synthase, EC 4.1.3.27
   Chorismate + L-Glutamine -> Anthranilate + L-Glutamate + H+ + Pyruvate  (cytosol)
   Genes: CACC_RS11410 and trpD

9. Anthranilate phosphoribosyltransferase, EC 2.4.2.18
   Anthranilate + 5-Phospho-alpha-D-ribose 1-diphosphate -> Diphosphate + N-(5-Phospho-D-ribosyl)anthranilate  (cytosol)
   Genes: trpD

10. Phosphoribosylanthranilate isomerase (irreversible), EC 5.3.1.24
   N-(5-Phospho-D-ribosyl)anthranilate -> 1-(2-Carboxyphenylamino)-1-deoxy-D-ribulose 5-phosphate  (cytosol)
   Genes: trpCF or priA

11. Indole-3-glycerol-phosphate synthase, EC 4.1.1.48
   1-(2-Carboxyphenylamino)-1-deoxy-D-ribulose 5-phosphate + H+ -> C'-(3-Indolyl)-glycerol 3-phosphate + CO2 + H2O  (cytosol)
   Genes: trpCF or CACC_RS07775

12. Tryptophan synthase (indoleglycerol phosphate), EC 4.2.1.20
   C'-(3-Indolyl)-glycerol 3-phosphate + L-Serine -> Glyceraldehyde 3-phosphate + H2O + L-Tryptophan  (cytosol)
   Genes: trpB and trpA

13. Tryptophan synthase (indoleglycerol phosphate), EC 4.2.1.20
   C'-(3-Indolyl)-glycerol 3-phosphate -> Glyceraldehyde 3-phosphate + Indole  (cytosol)
   Genes: trpB and trpA

14. Tryptophan synthase (indole), EC 4.2.1.20
   Indole + L-Serine -> H2O + L-Tryptophan  (cytosol)
   Genes: trpB and trpA

15. Phenylalanine transaminase, EC 2.6.1.9
   2-Oxoglutarate + L-Phenylalanine <-> L-Glutamate + Phenylpyruvate  (cytosol)
   Genes: dapC

16. Tyrosine transaminase, EC 2.6.1.1, 2.6.1.5, 2.6.1.57
   2-Oxoglutarate + L-Tyrosine <-> 3-(4-Hydroxyphenyl)pyruvate + L-Glutamate  (cytosol)
   Genes: dapC

17. Chorismate mutase, EC 5.4.99.5
   Chorismate -> Prephenate  (cytosol)

18. Prephenate dehydrogenase, EC 1.3.1.12
   NAD+ + Prephenate -> 3-(4-Hydroxyphenyl)pyruvate + CO2 + NADH  (cytosol)
   Genes: CACC_RS00845

19. Prephenate dehydratase, EC 4.2.1.91
   H+ + Prephenate -> CO2 + H2O + Phenylpyruvate  (cytosol)
   Genes: pheA

Genes: trpD, CACC_RS11410, aroC, CACC_RS08110, aroB, aroQ, trpCF, CACC_RS07775, dapC, CACC_RS00845, pheA, priA, aroA, CACC_RS06715, CACC_RS06700, trpB, trpA

Subsystem: Tyrosine, Tryptophan, and Phenylalanine Metabolism